Pseudomonas_E_qingdaonensis_S5_bc5_testmultiplegenomes (TheMEMOLab/SalmonMicrobialGenomeAtlas_SMGA): Reactions with no subsystem (part 2 of 4)
Organism: an organism or community that the file does not name
374 reactions and 330 genes.

reaction | equation | compartment | EC | gene rule | PMID
R_rxn05405: 15 methyl 3 oxo hexa decanoyl ACP NADP plus oxidoreductase | H+ + NADPH + 15m3opalmACP <-> NADP+ + 15m3hpalmACP | cytosol | 1.1.1.0 | Pseudomonas_E_qingdaonensis_S5_bc5__testmultiplegenomes.RAST.CDS.1614 | -
R_rxn05406: 15 methyl 3 hydroxy hexa decanoyl ACP hydro lyase | 15m3hpalmACP <-> H2O + 15mtpalm2eACP | cytosol | 4.2.1.0 | Pseudomonas_E_qingdaonensis_S5_bc5__testmultiplegenomes.RAST.CDS.1206 | -
R_rxn05444: 15 methyl trans hexa dec 2 enoyl ACP NAD plus oxidoreductase A specific | H+ + NADH + 15mtpalm2eACP -> NAD+ + 15mpalmACP | cytosol | 1.3.1.0 | Pseudomonas_E_qingdaonensis_S5_bc5__testmultiplegenomes.RAST.CDS.3046 | -
R_rxn05410: 4 methyl 3 oxo pentanoyl ACP NADP plus oxidoreductase | H+ + NADPH + 4m3opentACP <-> NADP+ + 4m3hpentACP | cytosol | 1.1.1.0 | Pseudomonas_E_qingdaonensis_S5_bc5__testmultiplegenomes.RAST.CDS.1614 | -
R_rxn05414: 6 methyl 3 oxo heptanoyl ACP NADP plus oxidoreductase | H+ + NADPH + 6m3oheptACP <-> NADP+ + 6m3hheptACP | cytosol | 1.1.1.0 | Pseudomonas_E_qingdaonensis_S5_bc5__testmultiplegenomes.RAST.CDS.1614 | -
R_rxn05418: 8 methyl 3 oxo nonanoyl ACP NADP plus oxidoreductase | H+ + NADPH + 8m3ononACP <-> NADP+ + 8m3hnonACP | cytosol | 1.1.1.0 | Pseudomonas_E_qingdaonensis_S5_bc5__testmultiplegenomes.RAST.CDS.1614 | -
R_rxn05422: 10 methyl 3 oxo undecanoyl ACP NADP plus oxidoreductase | H+ + NADPH + 10m3oundecACP <-> NADP+ + 10m3hundecACP | cytosol | 1.1.1.0 | Pseudomonas_E_qingdaonensis_S5_bc5__testmultiplegenomes.RAST.CDS.1614 | -
R_rxn05426: 12 methyl 3 oxo tridecanoyl ACP NADP plus oxidoreductase | H+ + NADPH + 12m3otridecACP <-> NADP+ + 12m3htridecACP | cytosol | 1.1.1.0 | Pseudomonas_E_qingdaonensis_S5_bc5__testmultiplegenomes.RAST.CDS.1614 | -
R_rxn05430: 14 methyl 3 oxo pentadecanoyl ACP NADP plus oxidoreductase | H+ + NADPH + 14m3opentdecACP <-> NADP+ + 14m3hpentdecACP | cytosol | 1.1.1.0 | Pseudomonas_E_qingdaonensis_S5_bc5__testmultiplegenomes.RAST.CDS.1614 | -
R_rxn05445: 4 methyl trans pent 2 enoyl ACP NAD plus oxidoreductase A specific | H+ + NADH + 4mtpent2eACP -> NAD+ + 4mpentACP | cytosol | 1.3.1.0 | Pseudomonas_E_qingdaonensis_S5_bc5__testmultiplegenomes.RAST.CDS.3046 | -
R_rxn05446: 6 methyl trans hept 2 enoyl ACP NAD plus oxidoreductase A specific | H+ + NADH + 6mthept2eACP -> NAD+ + 6mheptACP | cytosol | 1.3.1.0 | Pseudomonas_E_qingdaonensis_S5_bc5__testmultiplegenomes.RAST.CDS.3046 | -
R_rxn05447: 8 methyl trans non 2 enoyl ACP NAD plus oxidoreductase A specific | H+ + NADH + 8mtnon2eACP -> NAD+ + 8mnonACP | cytosol | 1.3.1.0 | Pseudomonas_E_qingdaonensis_S5_bc5__testmultiplegenomes.RAST.CDS.3046 | -
R_rxn05448: 10 methyl trans undec 2 enoyl ACP NAD plus oxidoreductase A specific | H+ + NADH + 10mtundec2eACP -> NAD+ + 10mundecACP | cytosol | 1.3.1.0 | Pseudomonas_E_qingdaonensis_S5_bc5__testmultiplegenomes.RAST.CDS.3046 | -
R_rxn05449: 12 methyl trans tridec 2 enoyl ACP NAD plus oxidoreductase A specific | H+ + NADH + 12mttritec2eACP -> NAD+ + 12mtridecACP | cytosol | 1.3.1.0 | Pseudomonas_E_qingdaonensis_S5_bc5__testmultiplegenomes.RAST.CDS.3046 | -
R_rxn05450: 14 methyl trans pentadec 2 enoyl ACP NAD plus oxidoreductase A specific | H+ + NADH + 14mtpentdec2eACP -> NAD+ + 14mpentdecACP | cytosol | 1.3.1.0 | Pseudomonas_E_qingdaonensis_S5_bc5__testmultiplegenomes.RAST.CDS.3046 | -
R_rxn05457: Acyl carrier protein acetyltransferase | CoA + Myristoyl-ACP (n-C14:0ACP) <-> Tetradecanoyl-CoA (n-C14:0CoA) + ACP | cytosol | - | Pseudomonas_E_qingdaonensis_S5_bc5__testmultiplegenomes.RAST.CDS.2980 or Pseudomonas_E_qingdaonensis_S5_bc5__testmultiplegenomes.RAST.CDS.2979 or Pseudomonas_E_qingdaonensis_S5_bc5__testmultiplegenomes.RAST.CDS.3339 or Pseudomonas_E_qingdaonensis_S5_bc5__testmultiplegenomes.RAST.CDS.2982 | -
R_rxn05459: stearyl ACP acyl carrier protein transferase | H+ + CoA + Octadecanoyl-ACP (n-C18:0ACP) <-> ACP + Stearoyl-CoA (n-C18:0CoA) | cytosol | 2.3.1.3 | Pseudomonas_E_qingdaonensis_S5_bc5__testmultiplegenomes.RAST.CDS.3339 or Pseudomonas_E_qingdaonensis_S5_bc5__testmultiplegenomes.RAST.CDS.2982 or Pseudomonas_E_qingdaonensis_S5_bc5__testmultiplegenomes.RAST.CDS.2980 or Pseudomonas_E_qingdaonensis_S5_bc5__testmultiplegenomes.RAST.CDS.2979 | -
R_rxn08015: acyl acyl carrier protein synthetase n C14 1 | ATP + ACP + Tetradecenoate (n-C14:1) -> 2 H+ + Diphosphate + AMP + Cis-tetradec-7-enoyl-[acyl-carrier protein] (n-C14:1) | cytosol | 6.2.1.20 | Pseudomonas_E_qingdaonensis_S5_bc5__testmultiplegenomes.RAST.CDS.3337 | -
R_rxn08085: 1 tetradec 7 enoyl sn glycerol 3 phosphate O acyltransferase n C14 1 | H+ + Cis-tetradec-7-enoyl-[acyl-carrier protein] (n-C14:1) + 1-tetradec-7-enoyl-sn-glycerol 3-phosphate -> ACP + 1,2-ditetradec-7-enoyl-sn-glycerol 3-phosphate | cytosol | 2.3.1.51 | Pseudomonas_E_qingdaonensis_S5_bc5__testmultiplegenomes.RAST.CDS.2944 | -
R_rxn08016: palmitate acyl carrier protein ligase | ATP + Hexadecanoate (n-C16:0) + ACP -> 2 H+ + Diphosphate + AMP + Palmitoyl-ACP (n-C16:0ACP) | cytosol | 6.2.1.20 | Pseudomonas_E_qingdaonensis_S5_bc5__testmultiplegenomes.RAST.CDS.3561 or Pseudomonas_E_qingdaonensis_S5_bc5__testmultiplegenomes.RAST.CDS.3560 or Pseudomonas_E_qingdaonensis_S5_bc5__testmultiplegenomes.RAST.CDS.3559 | -
R_rxn05460: 3 Oxooctodecanoyl ACP malonyl acyl carrier protein C acyltransferase decarboxylating | Palmitoyl-ACP (n-C16:0ACP) + Malonyl-[acyl-carrier protein] -> CO2 + ACP + 3ooctdecACP | cytosol | 2.3.1.0 | Pseudomonas_E_qingdaonensis_S5_bc5__testmultiplegenomes.RAST.CDS.1205 or (Pseudomonas_E_qingdaonensis_S5_bc5__testmultiplegenomes.RAST.CDS.3335 or Pseudomonas_E_qingdaonensis_S5_bc5__testmultiplegenomes.RAST.CDS.3336) | -
R_rxn05461: 3 Hydroxyoctodecanoyl ACP NADP plus oxidoreductase | H+ + NADPH + 3ooctdecACP <-> NADP+ + 3hoctdecACP | cytosol | 1.1.1.0 | Pseudomonas_E_qingdaonensis_S5_bc5__testmultiplegenomes.RAST.CDS.1614 or Pseudomonas_E_qingdaonensis_S5_bc5__testmultiplegenomes.RAST.CDS.3338 | -
R_rxn08017: acyl acyl carrier protein synthetase n C16 1 | ATP + ACP + Hexadecenoate (n-C16:1) -> 2 H+ + Diphosphate + AMP + Cis-hexadec-9-enoyl-[acyl-carrier protein] (n-C16:1) | cytosol | 6.2.1.20 | (Pseudomonas_E_qingdaonensis_S5_bc5__testmultiplegenomes.RAST.CDS.3559 or Pseudomonas_E_qingdaonensis_S5_bc5__testmultiplegenomes.RAST.CDS.3560 or Pseudomonas_E_qingdaonensis_S5_bc5__testmultiplegenomes.RAST.CDS.3561) or Pseudomonas_E_qingdaonensis_S5_bc5__testmultiplegenomes.RAST.CDS.3337 | -
R_rxn08087: 1 hexadec 7 enoyl sn glycerol 3 phosphate O acyltransferase n C16 1 | H+ + Cis-hexadec-9-enoyl-[acyl-carrier protein] (n-C16:1) + 1-hexadec-9-enoyl-sn-glycerol 3-phosphate -> ACP + 1,2-dihexadec-9-enoyl-sn-glycerol 3-phosphate | cytosol | 2.3.1.51 | Pseudomonas_E_qingdaonensis_S5_bc5__testmultiplegenomes.RAST.CDS.2944 | -
R_rxn08020: laurate acyl carrier protein ligase | ATP + ACP + Dodecanoate (n-C12:0) -> H+ + Diphosphate + AMP + Dodecanoyl-ACP (n-C12:0ACP) | cytosol | 6.2.1.20 | Pseudomonas_E_qingdaonensis_S5_bc5__testmultiplegenomes.RAST.CDS.3337 or (Pseudomonas_E_qingdaonensis_S5_bc5__testmultiplegenomes.RAST.CDS.3559 or Pseudomonas_E_qingdaonensis_S5_bc5__testmultiplegenomes.RAST.CDS.3560 or Pseudomonas_E_qingdaonensis_S5_bc5__testmultiplegenomes.RAST.CDS.3561) | -
R_rxn08083: 1 tetradecanoyl sn glycerol 3 phosphate O acyltransferase n C12 0 | H+ + Dodecanoyl-ACP (n-C12:0ACP) + 1-dodecanoyl-sn-glycerol 3-phosphate -> ACP + 1,2-didodecanoyl-sn-glycerol 3-phosphate | cytosol | 2.3.1.51 | Pseudomonas_E_qingdaonensis_S5_bc5__testmultiplegenomes.RAST.CDS.2944 | -
R_rxn08022: RXN 5741c | ATP + ACP + Octanoate (n-C8:0) -> H+ + Diphosphate + AMP + Octanoyl-ACP (n-C8:0ACP) | cytosol | 6.2.1.20, 6.2.1.47 | Pseudomonas_E_qingdaonensis_S5_bc5__testmultiplegenomes.RAST.CDS.3559 or Pseudomonas_E_qingdaonensis_S5_bc5__testmultiplegenomes.RAST.CDS.3560 or Pseudomonas_E_qingdaonensis_S5_bc5__testmultiplegenomes.RAST.CDS.3561 | -
R_rxn08306: CDP diacylglycerol synthetase n C12 0 | CTP + 1,2-didodecanoyl-sn-glycerol 3-phosphate -> H+ + Diphosphate + CDP-1,2-didodecanoylglycerol | cytosol | 2.7.7.41 | Pseudomonas_E_qingdaonensis_S5_bc5__testmultiplegenomes.RAST.CDS.463 or Pseudomonas_E_qingdaonensis_S5_bc5__testmultiplegenomes.RAST.CDS.6076 | -
R_rxn09108: Phosphatidylglycerol synthase n C12 0 | Glycerol 3-phosphate + CDP-1,2-didodecanoylglycerol <-> CMP + Phosphatidylglycerophosphate (didodecanoyl, n-C12:0) | cytosol | 2.7.8.5 | Pseudomonas_E_qingdaonensis_S5_bc5__testmultiplegenomes.RAST.CDS.1448 | -
R_rxn09101: phosphatidylglycerol phosphate phosphatase periplasm n C14 0 | H2O + Phosphatidylglycerophosphate (didodecanoyl, n-C12:0) -> H+ + Phosphate + Phosphatidylglycerol (didodecanoyl, n-C12:0) | cytosol | 3.1.3.27 | Pseudomonas_E_qingdaonensis_S5_bc5__testmultiplegenomes.RAST.CDS.4475 | -
R_rxn09205: Phosphatidylserine syntase n C12 0 | L-Serine + CDP-1,2-didodecanoylglycerol -> 2 H+ + CMP + Phosphatidylserine (didodecanoyl, n-C12:0) | cytosol | 2.7.8.8 | Pseudomonas_E_qingdaonensis_S5_bc5__testmultiplegenomes.RAST.CDS.4220 | -
R_rxn09197: Phosphatidylserine decarboxylase n C12 0 | 2 H+ + Phosphatidylserine (didodecanoyl, n-C12:0) -> CO2 + Phosphatidylethanolamine (didodecanoyl, n-C12:0) | cytosol | 4.1.1.65 | Pseudomonas_E_qingdaonensis_S5_bc5__testmultiplegenomes.RAST.CDS.5858 or Pseudomonas_E_qingdaonensis_S5_bc5__testmultiplegenomes.RAST.CDS.5857 | -
R_rxn08546: glycerol 3 phosphate acyltransferase C12 0 | Glycerol 3-phosphate + Dodecanoyl-ACP (n-C12:0ACP) -> ACP + 1-dodecanoyl-sn-glycerol 3-phosphate | cytosol | 2.3.1.15 | Pseudomonas_E_qingdaonensis_S5_bc5__testmultiplegenomes.RAST.CDS.436 or Pseudomonas_E_qingdaonensis_S5_bc5__testmultiplegenomes.RAST.CDS.3337 | -
R_rxn08796: Lysophospholipase L1 2 acylglycerophosphotidate n C12 0 periplasm | H2O + 1-dodecanoyl-sn-glycerol 3-phosphate <-> H+ + Glycerol 3-phosphate + Dodecanoate (n-C12:0) | cytosol | 3.1.1.5 | Pseudomonas_E_qingdaonensis_S5_bc5__testmultiplegenomes.RAST.CDS.4885 or Pseudomonas_E_qingdaonensis_S5_bc5__testmultiplegenomes.RAST.CDS.749 | -
R_rxn08803: Lysophospholipase L1 2 acylglycerophosphoethanolamine n C12 0 periplasm | H2O + 1-Acyl-sn-glycero-3-phosphoethanolamine (n-C12:0) <-> H+ + Sn-Glycero-3-phosphoethanolamine + Dodecanoate (n-C12:0) | cytosol | 3.1.1.5 | Pseudomonas_E_qingdaonensis_S5_bc5__testmultiplegenomes.RAST.CDS.4885 or Pseudomonas_E_qingdaonensis_S5_bc5__testmultiplegenomes.RAST.CDS.749 | -
R_rxn08810: Lysophospholipase L1 2 acylglycerophosphoglycerol n C12 0 periplasm | H2O + 1-Acyl-sn-glycero-3-phosphoglycerol (n-C12:0) <-> H+ + Dodecanoate (n-C12:0) + Glycerophosphoglycerol | cytosol | 3.1.1.5 | Pseudomonas_E_qingdaonensis_S5_bc5__testmultiplegenomes.RAST.CDS.749 or Pseudomonas_E_qingdaonensis_S5_bc5__testmultiplegenomes.RAST.CDS.4885 | -
R_rxn08817: Lysophospholipase L2 2 acylglycerophosphotidate n C12 0 | H2O + 2-dodecanoyl-sn-glycerol 3-phosphate <-> 2 H+ + Glycerol 3-phosphate + Dodecanoate (n-C12:0) | cytosol | 3.1.1.5 | Pseudomonas_E_qingdaonensis_S5_bc5__testmultiplegenomes.RAST.CDS.4885 or Pseudomonas_E_qingdaonensis_S5_bc5__testmultiplegenomes.RAST.CDS.749 | -
R_rxn08838: Lysophospholipase L2 2 acylglycerophosphoethanolamine n C12 0 | H2O + 2-Acyl-sn-glycero-3-phosphoethanolamine (n-C12:0) <-> H+ + Sn-Glycero-3-phosphoethanolamine + Dodecanoate (n-C12:0) | cytosol | 3.1.1.5 | Pseudomonas_E_qingdaonensis_S5_bc5__testmultiplegenomes.RAST.CDS.749 or Pseudomonas_E_qingdaonensis_S5_bc5__testmultiplegenomes.RAST.CDS.4885 | -
R_rxn08845: Lysophospholipase L2 2 acylglycerophosphoglycerol n C12 0 | H2O + 2-Acyl-sn-glycero-3-phosphoglycerol (n-C12:0) <-> H+ + Dodecanoate (n-C12:0) + Glycerophosphoglycerol | cytosol | 3.1.1.5 | Pseudomonas_E_qingdaonensis_S5_bc5__testmultiplegenomes.RAST.CDS.4885 or Pseudomonas_E_qingdaonensis_S5_bc5__testmultiplegenomes.RAST.CDS.749 | -
R_rxn08669: Glycerophosphodiester phosphodiesterase | H2O + Glycerophosphoglycerol -> H+ + Glycerol 3-phosphate + Glycerol | cytosol | 3.1.4.46 | Pseudomonas_E_qingdaonensis_S5_bc5__testmultiplegenomes.RAST.CDS.3132 or Pseudomonas_E_qingdaonensis_S5_bc5__testmultiplegenomes.RAST.CDS.3133 | -
R_rxn08547: glycerol 3 phosphate acyltransferase C14 0 | Glycerol 3-phosphate + Myristoyl-ACP (n-C14:0ACP) -> ACP + 1-tetradecanoyl-sn-glycerol 3-phosphate | cytosol | 2.3.1.15 | Pseudomonas_E_qingdaonensis_S5_bc5__testmultiplegenomes.RAST.CDS.436 | -
R_rxn08084: 1 tetradecanoyl sn glycerol 3 phosphate O acyltransferase n C14 0 | H+ + Myristoyl-ACP (n-C14:0ACP) + 1-tetradecanoyl-sn-glycerol 3-phosphate -> ACP + 1,2-ditetradecanoyl-sn-glycerol 3-phosphate | cytosol | 2.3.1.51 | (Pseudomonas_E_qingdaonensis_S5_bc5__testmultiplegenomes.RAST.CDS.3409 or Pseudomonas_E_qingdaonensis_S5_bc5__testmultiplegenomes.RAST.CDS.5302 or Pseudomonas_E_qingdaonensis_S5_bc5__testmultiplegenomes.RAST.CDS.6077) or Pseudomonas_E_qingdaonensis_S5_bc5__testmultiplegenomes.RAST.CDS.2944 | -
R_rxn08307: CDP diacylglycerol synthetase n C14 0 | CTP + 1,2-ditetradecanoyl-sn-glycerol 3-phosphate -> H+ + Diphosphate + CDP-1,2-ditetradecanoylglycerol | cytosol | 2.7.7.41 | Pseudomonas_E_qingdaonensis_S5_bc5__testmultiplegenomes.RAST.CDS.6076 or Pseudomonas_E_qingdaonensis_S5_bc5__testmultiplegenomes.RAST.CDS.463 | -
R_rxn09109: Phosphatidylglycerol synthase n C14 0 | Glycerol 3-phosphate + CDP-1,2-ditetradecanoylglycerol <-> CMP + Phosphatidylglycerophosphate (ditetradecanoyl, n-C14:0) | cytosol | 2.7.8.5 | Pseudomonas_E_qingdaonensis_S5_bc5__testmultiplegenomes.RAST.CDS.1448 | -
R_rxn09102: phosphatidylglycerol phosphate phosphatase periplasm n C14 0 | H2O + Phosphatidylglycerophosphate (ditetradecanoyl, n-C14:0) -> H+ + Phosphate + Phosphatidylglycerol (ditetradecanoyl, n-C14:0) | cytosol | 3.1.3.27 | Pseudomonas_E_qingdaonensis_S5_bc5__testmultiplegenomes.RAST.CDS.4475 | -
R_rxn09206: Phosphatidylserine syntase n C14 0 | L-Serine + CDP-1,2-ditetradecanoylglycerol -> 2 H+ + CMP + Phosphatidylserine (ditetradecanoyl, n-C14:0) | cytosol | 2.7.8.8 | Pseudomonas_E_qingdaonensis_S5_bc5__testmultiplegenomes.RAST.CDS.4220 | -
R_rxn09198: Phosphatidylserine decarboxylase n C14 0 | 2 H+ + Phosphatidylserine (ditetradecanoyl, n-C14:0) -> CO2 + Phosphatidylethanolamine (ditetradecanoyl, n-C14:0) | cytosol | 4.1.1.65 | Pseudomonas_E_qingdaonensis_S5_bc5__testmultiplegenomes.RAST.CDS.5857 or Pseudomonas_E_qingdaonensis_S5_bc5__testmultiplegenomes.RAST.CDS.5858 | -
R_rxn08797: Lysophospholipase L1 2 acylglycerophosphotidate n C14 0 periplasm | H2O + 1-tetradecanoyl-sn-glycerol 3-phosphate <-> H+ + Glycerol 3-phosphate + Tetradecanoate (n-C14:0) | cytosol | 3.1.1.5 | Pseudomonas_E_qingdaonensis_S5_bc5__testmultiplegenomes.RAST.CDS.749 or Pseudomonas_E_qingdaonensis_S5_bc5__testmultiplegenomes.RAST.CDS.4885 | -
R_rxn08548: glycerol 3 phosphate acyltransferase C14 1 | 2 H+ + Glycerol 3-phosphate + Cis-tetradec-7-enoyl-[acyl-carrier protein] (n-C14:1) -> ACP + 1-tetradec-7-enoyl-sn-glycerol 3-phosphate | cytosol | 2.3.1.15 | Pseudomonas_E_qingdaonensis_S5_bc5__testmultiplegenomes.RAST.CDS.436 or Pseudomonas_E_qingdaonensis_S5_bc5__testmultiplegenomes.RAST.CDS.3337 | -
R_rxn08798: Lysophospholipase L1 2 acylglycerophosphotidate n C14 1 periplasm | H2O + 1-tetradec-7-enoyl-sn-glycerol 3-phosphate -> 2 H+ + Glycerol 3-phosphate + Tetradecenoate (n-C14:1) | cytosol | 3.1.1.5 | Pseudomonas_E_qingdaonensis_S5_bc5__testmultiplegenomes.RAST.CDS.4885 or Pseudomonas_E_qingdaonensis_S5_bc5__testmultiplegenomes.RAST.CDS.749 | -
R_rxn08549: glycerol 3 phosphate acyltransferase C16 0 | 2 H+ + Glycerol 3-phosphate + Palmitoyl-ACP (n-C16:0ACP) -> ACP + 1-hexadecanoyl-sn-glycerol 3-phosphate | cytosol | 2.3.1.15 | Pseudomonas_E_qingdaonensis_S5_bc5__testmultiplegenomes.RAST.CDS.436 or Pseudomonas_E_qingdaonensis_S5_bc5__testmultiplegenomes.RAST.CDS.3337 | -
R_rxn08086: 1 hexadecanoyl sn glycerol 3 phosphate O acyltransferase n C16 0 | H+ + Palmitoyl-ACP (n-C16:0ACP) + 1-hexadecanoyl-sn-glycerol 3-phosphate -> ACP + 1,2-dihexadecanoyl-sn-glycerol 3-phosphate | cytosol | 2.3.1.51 | Pseudomonas_E_qingdaonensis_S5_bc5__testmultiplegenomes.RAST.CDS.2944 | -
R_rxn08309: CDP diacylglycerol synthetase n C16 0 | CTP + 1,2-dihexadecanoyl-sn-glycerol 3-phosphate -> H+ + Diphosphate + CDP-1,2-dihexadecanoylglycerol | cytosol | 2.7.7.41 | Pseudomonas_E_qingdaonensis_S5_bc5__testmultiplegenomes.RAST.CDS.463 or Pseudomonas_E_qingdaonensis_S5_bc5__testmultiplegenomes.RAST.CDS.6076 | -
R_rxn09111: Phosphatidylglycerol synthase n C16 0 | Glycerol 3-phosphate + CDP-1,2-dihexadecanoylglycerol <-> CMP + Phosphatidylglycerophosphate (dihexadecanoyl, n-C16:0) | cytosol | 2.7.8.5 | Pseudomonas_E_qingdaonensis_S5_bc5__testmultiplegenomes.RAST.CDS.1448 | -
R_rxn09104: phosphatidylglycerol phosphate phosphatase periplasm n C16 0 | H2O + Phosphatidylglycerophosphate (dihexadecanoyl, n-C16:0) -> H+ + Phosphate + Phosphatidylglycerol (dihexadecanoyl, n-C16:0) | cytosol | 3.1.3.27 | Pseudomonas_E_qingdaonensis_S5_bc5__testmultiplegenomes.RAST.CDS.4475 | -
R_rxn08120: apolipoprotein N acyltransferase phosphatidylglycerol periplasm | Phosphatidylglycerol (dihexadecanoyl, n-C16:0) + alipp <-> H+ + 2-Acyl-sn-glycero-3-phosphoglycerol (n-C16:0) + lipp | cytosol | - | Pseudomonas_E_qingdaonensis_S5_bc5__testmultiplegenomes.RAST.CDS.4375 | -
R_rxn07963: 2 acyl glycerophospho glycerol acyltransferase n C16 0 | ATP + Hexadecanoate (n-C16:0) + 2-Acyl-sn-glycero-3-phosphoglycerol (n-C16:0) -> H+ + Diphosphate + AMP + Phosphatidylglycerol (dihexadecanoyl, n-C16:0) | cytosol | 2.3.1.40 | Pseudomonas_E_qingdaonensis_S5_bc5__testmultiplegenomes.RAST.CDS.3559 or Pseudomonas_E_qingdaonensis_S5_bc5__testmultiplegenomes.RAST.CDS.3561 or Pseudomonas_E_qingdaonensis_S5_bc5__testmultiplegenomes.RAST.CDS.3560 | -
R_rxn08848: Lysophospholipase L2 2 acylglycerophosphoglycerol n C16 0 | H2O + 2-Acyl-sn-glycero-3-phosphoglycerol (n-C16:0) <-> H+ + Hexadecanoate (n-C16:0) + Glycerophosphoglycerol | cytosol | 3.1.1.5 | Pseudomonas_E_qingdaonensis_S5_bc5__testmultiplegenomes.RAST.CDS.749 or Pseudomonas_E_qingdaonensis_S5_bc5__testmultiplegenomes.RAST.CDS.4885 | -
R_rxn08811: Lysophospholipase L1 2 acylglycerophosphoglycerol n C14 0 periplasm | H2O + 1-Acyl-sn-glycero-3-phosphoglycerol (n-C14:0) <-> H+ + Tetradecanoate (n-C14:0) + Glycerophosphoglycerol | cytosol | 3.1.1.5 | Pseudomonas_E_qingdaonensis_S5_bc5__testmultiplegenomes.RAST.CDS.4885 or Pseudomonas_E_qingdaonensis_S5_bc5__testmultiplegenomes.RAST.CDS.749 | -
R_rxn08812: Lysophospholipase L1 2 acylglycerophosphoglycerol n C14 1 periplasm | H2O + 1-Acyl-sn-glycero-3-phosphoglycerol (n-C14:1) <-> H+ + Tetradecenoate (n-C14:1) + Glycerophosphoglycerol | cytosol | 3.1.1.5 | Pseudomonas_E_qingdaonensis_S5_bc5__testmultiplegenomes.RAST.CDS.4885 or Pseudomonas_E_qingdaonensis_S5_bc5__testmultiplegenomes.RAST.CDS.749 | -
R_rxn08813: Lysophospholipase L1 2 acylglycerophosphoglycerol n C16 0 periplasm | H2O + 1-Acyl-sn-glycero-3-phosphoglycerol (n-C16:0) <-> H+ + Hexadecanoate (n-C16:0) + Glycerophosphoglycerol | cytosol | 3.1.1.5 | Pseudomonas_E_qingdaonensis_S5_bc5__testmultiplegenomes.RAST.CDS.4885 or Pseudomonas_E_qingdaonensis_S5_bc5__testmultiplegenomes.RAST.CDS.749 | -
R_rxn08814: Lysophospholipase L1 2 acylglycerophosphoglycerol n C16 1 periplasm | H2O + 1-Acyl-sn-glycero-3-phosphoglycerol (n-C16:1) <-> H+ + Hexadecenoate (n-C16:1) + Glycerophosphoglycerol | cytosol | 3.1.1.5 | Pseudomonas_E_qingdaonensis_S5_bc5__testmultiplegenomes.RAST.CDS.4885 or Pseudomonas_E_qingdaonensis_S5_bc5__testmultiplegenomes.RAST.CDS.749 | -
R_rxn08815: Lysophospholipase L1 2 acylglycerophosphoglycerol n C18 0 periplasm | H2O + 1-Acyl-sn-glycero-3-phosphoglycerol (n-C18:0) <-> H+ + Octadecanoate (n-C18:0) + Glycerophosphoglycerol | cytosol | 3.1.1.5 | Pseudomonas_E_qingdaonensis_S5_bc5__testmultiplegenomes.RAST.CDS.4885 or Pseudomonas_E_qingdaonensis_S5_bc5__testmultiplegenomes.RAST.CDS.749 | -
R_rxn08816: Lysophospholipase L1 2 acylglycerophosphoglycerol n C18 1 periplasm | H2O + 1-Acyl-sn-glycero-3-phosphoglycerol (n-C18:1) <-> H+ + Octadecenoate (n-C18:1) + Glycerophosphoglycerol | cytosol | 3.1.1.5 | Pseudomonas_E_qingdaonensis_S5_bc5__testmultiplegenomes.RAST.CDS.4885 or Pseudomonas_E_qingdaonensis_S5_bc5__testmultiplegenomes.RAST.CDS.749 | -
R_rxn08846: Lysophospholipase L2 2 acylglycerophosphoglycerol n C14 0 | H2O + 2-Acyl-sn-glycero-3-phosphoglycerol (n-C14:0) <-> H+ + Tetradecanoate (n-C14:0) + Glycerophosphoglycerol | cytosol | 3.1.1.5 | Pseudomonas_E_qingdaonensis_S5_bc5__testmultiplegenomes.RAST.CDS.4885 or Pseudomonas_E_qingdaonensis_S5_bc5__testmultiplegenomes.RAST.CDS.749 | -
R_rxn08849: Lysophospholipase L2 2 acylglycerophosphoglycerol n C16 1 | H2O + 2-Acyl-sn-glycero-3-phosphoglycerol (n-C16:1) <-> H+ + Hexadecenoate (n-C16:1) + Glycerophosphoglycerol | cytosol | 3.1.1.5 | Pseudomonas_E_qingdaonensis_S5_bc5__testmultiplegenomes.RAST.CDS.749 or Pseudomonas_E_qingdaonensis_S5_bc5__testmultiplegenomes.RAST.CDS.4885 | -
R_rxn08850: Lysophospholipase L2 2 acylglycerophosphoglycerol n C18 0 | H2O + 2-Acyl-sn-glycero-3-phosphoglycerol (n-C18:0) <-> H+ + Octadecanoate (n-C18:0) + Glycerophosphoglycerol | cytosol | 3.1.1.5 | Pseudomonas_E_qingdaonensis_S5_bc5__testmultiplegenomes.RAST.CDS.4885 or Pseudomonas_E_qingdaonensis_S5_bc5__testmultiplegenomes.RAST.CDS.749 | -
R_rxn08851: Lysophospholipase L2 2 acylglycerophosphoglycerol n C18 1 | H2O + 2-Acyl-sn-glycero-3-phosphoglycerol (n-C18:1) <-> H+ + Octadecenoate (n-C18:1) + Glycerophosphoglycerol | cytosol | 3.1.1.5 | Pseudomonas_E_qingdaonensis_S5_bc5__testmultiplegenomes.RAST.CDS.4885 or Pseudomonas_E_qingdaonensis_S5_bc5__testmultiplegenomes.RAST.CDS.749 | -
R_rxn07952: 2 acyl glycerophospho ethanolamine acyltransferase n C18 1 | ATP + Octadecenoate (n-C18:1) + 2-Acyl-sn-glycero-3-phosphoethanolamine (n-C18:1) -> H+ + Diphosphate + AMP + Phosphatidylethanolamine (dioctadec-11-enoyl, n-C18:1) | cytosol | 2.3.1.40 | Pseudomonas_E_qingdaonensis_S5_bc5__testmultiplegenomes.RAST.CDS.3561 or Pseudomonas_E_qingdaonensis_S5_bc5__testmultiplegenomes.RAST.CDS.3560 or Pseudomonas_E_qingdaonensis_S5_bc5__testmultiplegenomes.RAST.CDS.3559 | -
R_rxn07966: 2 acyl glycerophospho glycerol acyltransferase n C18 1 | ATP + Octadecenoate (n-C18:1) + 2-Acyl-sn-glycero-3-phosphoglycerol (n-C18:1) -> H+ + Diphosphate + AMP + Phosphatidylglycerol (dioctadec-11-enoyl, n-C18:1) | cytosol | 2.3.1.40 | Pseudomonas_E_qingdaonensis_S5_bc5__testmultiplegenomes.RAST.CDS.3561 or Pseudomonas_E_qingdaonensis_S5_bc5__testmultiplegenomes.RAST.CDS.3560 or Pseudomonas_E_qingdaonensis_S5_bc5__testmultiplegenomes.RAST.CDS.3559 | -
R_rxn08802: Lysophospholipase L1 2 acylglycerophosphotidate n C18 1 periplasm | H2O + 1-octadec-11-enoyl-sn-glycerol 3-phosphate <-> 2 H+ + Glycerol 3-phosphate + Octadecenoate (n-C18:1) | cytosol | 3.1.1.5 | Pseudomonas_E_qingdaonensis_S5_bc5__testmultiplegenomes.RAST.CDS.749 or Pseudomonas_E_qingdaonensis_S5_bc5__testmultiplegenomes.RAST.CDS.4885 | -
R_rxn08550: glycerol 3 phosphate acyltransferase C16 1 | 2 H+ + Glycerol 3-phosphate + Cis-hexadec-9-enoyl-[acyl-carrier protein] (n-C16:1) -> ACP + 1-hexadec-9-enoyl-sn-glycerol 3-phosphate | cytosol | 2.3.1.15 | Pseudomonas_E_qingdaonensis_S5_bc5__testmultiplegenomes.RAST.CDS.436 | -
R_rxn08800: Lysophospholipase L1 2 acylglycerophosphotidate n C16 1 periplasm | H2O + 1-hexadec-9-enoyl-sn-glycerol 3-phosphate <-> 2 H+ + Glycerol 3-phosphate + Hexadecenoate (n-C16:1) | cytosol | 3.1.1.5 | Pseudomonas_E_qingdaonensis_S5_bc5__testmultiplegenomes.RAST.CDS.749 or Pseudomonas_E_qingdaonensis_S5_bc5__testmultiplegenomes.RAST.CDS.4885 | -
R_rxn08551: glycerol 3 phosphate acyltransferase C18 0 | H+ + Glycerol 3-phosphate + Octadecanoyl-ACP (n-C18:0ACP) -> ACP + 1-octadecanoyl-sn-glycerol 3-phosphate | cytosol | 2.3.1.15 | Pseudomonas_E_qingdaonensis_S5_bc5__testmultiplegenomes.RAST.CDS.436 | -
R_rxn08088: 1 octadecanoyl sn glycerol 3 phosphate O acyltransferase n C18 0 | 2 H+ + Octadecanoyl-ACP (n-C18:0ACP) + 1-octadecanoyl-sn-glycerol 3-phosphate -> ACP + 1,2-dioctadecanoyl-sn-glycerol 3-phosphate | cytosol | 2.3.1.51 | Pseudomonas_E_qingdaonensis_S5_bc5__testmultiplegenomes.RAST.CDS.2944 | -
R_rxn08311: CDP diacylglycerol synthetase n C18 0 | CTP + 1,2-dioctadecanoyl-sn-glycerol 3-phosphate -> H+ + Diphosphate + CDP-1,2-dioctadecanoylglycerol | cytosol | 2.7.7.41 | Pseudomonas_E_qingdaonensis_S5_bc5__testmultiplegenomes.RAST.CDS.463 or Pseudomonas_E_qingdaonensis_S5_bc5__testmultiplegenomes.RAST.CDS.6076 | -
R_rxn09113: Phosphatidylglycerol synthase n C18 0 | Glycerol 3-phosphate + CDP-1,2-dioctadecanoylglycerol <-> CMP + Phosphatidylglycerophosphate (dioctadecanoyl, n-C18:0) | cytosol | 2.7.8.5 | Pseudomonas_E_qingdaonensis_S5_bc5__testmultiplegenomes.RAST.CDS.1448 | -
R_rxn09106: phosphatidylglycerol phosphate phosphatase periplasm n C18 0 | H2O + Phosphatidylglycerophosphate (dioctadecanoyl, n-C18:0) -> H+ + Phosphate + Phosphatidylglycerol (dioctadecanoyl, n-C18:0) | cytosol | 3.1.3.27 | Pseudomonas_E_qingdaonensis_S5_bc5__testmultiplegenomes.RAST.CDS.4475 | -
R_rxn10336: stearoyl cardiolipin synthase | 2 Phosphatidylglycerol (dioctadecanoyl, n-C18:0) -> Glycerol + Cardiolipin (tetraoctadecanoyl, n-C18:0) | cytosol | - | unknown gene | -
R_rxn09210: Phosphatidylserine syntase n C18 0 | L-Serine + CDP-1,2-dioctadecanoylglycerol -> 2 H+ + CMP + Phosphatidylserine (dioctadecanoyl, n-C18:0) | cytosol | 2.7.8.8 | Pseudomonas_E_qingdaonensis_S5_bc5__testmultiplegenomes.RAST.CDS.4220 | -
R_rxn09202: Phosphatidylserine decarboxylase n C18 0 | 2 H+ + Phosphatidylserine (dioctadecanoyl, n-C18:0) -> CO2 + Phosphatidylethanolamine (dioctadecanoyl, n-C18:0) | cytosol | 4.1.1.65 | Pseudomonas_E_qingdaonensis_S5_bc5__testmultiplegenomes.RAST.CDS.5858 or Pseudomonas_E_qingdaonensis_S5_bc5__testmultiplegenomes.RAST.CDS.5857 | -
R_rxn08801: Lysophospholipase L1 2 acylglycerophosphotidate n C18 0 periplasm | H2O + 1-octadecanoyl-sn-glycerol 3-phosphate <-> H+ + Glycerol 3-phosphate + Octadecanoate (n-C18:0) | cytosol | 3.1.1.5 | Pseudomonas_E_qingdaonensis_S5_bc5__testmultiplegenomes.RAST.CDS.749 or Pseudomonas_E_qingdaonensis_S5_bc5__testmultiplegenomes.RAST.CDS.4885 | -
R_rxn08552: glycerol 3 phosphate acyltransferase C18 1 | 2 H+ + Glycerol 3-phosphate + Cis-octadec-11-enoyl-[acyl-carrier protein] (n-C18:1) -> ACP + 1-octadec-11-enoyl-sn-glycerol 3-phosphate | cytosol | 2.3.1.15 | Pseudomonas_E_qingdaonensis_S5_bc5__testmultiplegenomes.RAST.CDS.436 | -
R_rxn08089: 1 octadec 7 enoyl sn glycerol 3 phosphate O acyltransferase n C18 1 | H+ + 1-octadec-11-enoyl-sn-glycerol 3-phosphate + Cis-octadec-11-enoyl-[acyl-carrier protein] (n-C18:1) -> ACP + 1,2-dioctadec-11-enoyl-sn-glycerol 3-phosphate | cytosol | 2.3.1.51 | (Pseudomonas_E_qingdaonensis_S5_bc5__testmultiplegenomes.RAST.CDS.6077 or Pseudomonas_E_qingdaonensis_S5_bc5__testmultiplegenomes.RAST.CDS.3409 or Pseudomonas_E_qingdaonensis_S5_bc5__testmultiplegenomes.RAST.CDS.5302) or Pseudomonas_E_qingdaonensis_S5_bc5__testmultiplegenomes.RAST.CDS.2944 | -
R_rxn08300: diacylglycerol kinase n C18 1 | ATP + 1,2-Diacyl-sn-glycerol (dioctadec-11-enoyl, n-C18:1) <-> ADP + 1,2-dioctadec-11-enoyl-sn-glycerol 3-phosphate | cytosol | 2.7.1.107 | Pseudomonas_E_qingdaonensis_S5_bc5__testmultiplegenomes.RAST.CDS.579 | -
R_rxn08312: CDP diacylglycerol synthetase n C18 1 | CTP + 1,2-dioctadec-11-enoyl-sn-glycerol 3-phosphate -> H+ + Diphosphate + CDP-1,2-dioctadec-11-enoylglycerol | cytosol | 2.7.7.41 | Pseudomonas_E_qingdaonensis_S5_bc5__testmultiplegenomes.RAST.CDS.6076 or Pseudomonas_E_qingdaonensis_S5_bc5__testmultiplegenomes.RAST.CDS.463 | -
R_rxn09114: Phosphatidylglycerol synthase n C18 1 | Glycerol 3-phosphate + CDP-1,2-dioctadec-11-enoylglycerol <-> CMP + Phosphatidylglycerophosphate (dioctadec-11-enoyl, n-C18:1) | cytosol | 2.7.8.5 | Pseudomonas_E_qingdaonensis_S5_bc5__testmultiplegenomes.RAST.CDS.1448 | -
R_rxn09107: phosphatidylglycerol phosphate phosphatase periplasm n C18 1 | H2O + Phosphatidylglycerophosphate (dioctadec-11-enoyl, n-C18:1) -> H+ + Phosphate + Phosphatidylglycerol (dioctadec-11-enoyl, n-C18:1) | cytosol | 3.1.3.27 | Pseudomonas_E_qingdaonensis_S5_bc5__testmultiplegenomes.RAST.CDS.4475 | -
R_rxn09211: Phosphatidylserine syntase n C18 1 | L-Serine + CDP-1,2-dioctadec-11-enoylglycerol -> 2 H+ + CMP + Phosphatidylserine (dioctadec-11-enoyl, n-C18:1) | cytosol | 2.7.8.8 | Pseudomonas_E_qingdaonensis_S5_bc5__testmultiplegenomes.RAST.CDS.4220 | -
R_rxn09203: Phosphatidylserine decarboxylase n C18 1 | 2 H+ + Phosphatidylserine (dioctadec-11-enoyl, n-C18:1) -> CO2 + Phosphatidylethanolamine (dioctadec-11-enoyl, n-C18:1) | cytosol | 4.1.1.65 | Pseudomonas_E_qingdaonensis_S5_bc5__testmultiplegenomes.RAST.CDS.5857 or Pseudomonas_E_qingdaonensis_S5_bc5__testmultiplegenomes.RAST.CDS.5858 | -
R_rxn08557: glycerol 3 phosphate dehydrogenase menaquinone 8 | Glycerol 3-phosphate + Menaquinone 8 -> Dihydroxyacetone phosphate + Menaquinol 8 | cytosol | 1.1.99.5 | Pseudomonas_E_qingdaonensis_S5_bc5__testmultiplegenomes.RAST.CDS.3766 or Pseudomonas_E_qingdaonensis_S5_bc5__testmultiplegenomes.RAST.CDS.3765 | -
R_rxn08527: fumarate reductase | Fumarate + Menaquinol 8 <-> Succinate + Menaquinone 8 | cytosol | 1.3.99.1 | Pseudomonas_E_qingdaonensis_S5_bc5__testmultiplegenomes.RAST.CDS.1178 and Pseudomonas_E_qingdaonensis_S5_bc5__testmultiplegenomes.RAST.CDS.1177 | -
R_rxn08336: dihydroorotic acid menaquinone 8 | dhor_S + Menaquinone 8 -> Orotate + Menaquinol 8 | cytosol | 1.3.3.1 | Pseudomonas_E_qingdaonensis_S5_bc5__testmultiplegenomes.RAST.CDS.3213 | -
R_rxn08656: Glycolate oxidase | Glycolate + Menaquinone 8 -> Glyoxylate + Menaquinol 8 | cytosol | - | (Pseudomonas_E_qingdaonensis_S5_bc5__testmultiplegenomes.RAST.CDS.2939 or Pseudomonas_E_qingdaonensis_S5_bc5__testmultiplegenomes.RAST.CDS.2940 or Pseudomonas_E_qingdaonensis_S5_bc5__testmultiplegenomes.RAST.CDS.2938) and Pseudomonas_E_qingdaonensis_S5_bc5__testmultiplegenomes.RAST.CDS.2941 | -
R_rxn05734: aldehyde dehydrogenase glyoxylate NAD | H2O + Glyoxylate + NAD+ <-> 2 H+ + NADH + Oxalate | cytosol | - | Pseudomonas_E_qingdaonensis_S5_bc5__testmultiplegenomes.RAST.CDS.5031 or Pseudomonas_E_qingdaonensis_S5_bc5__testmultiplegenomes.RAST.CDS.2741 or Pseudomonas_E_qingdaonensis_S5_bc5__testmultiplegenomes.RAST.CDS.1336 or Pseudomonas_E_qingdaonensis_S5_bc5__testmultiplegenomes.RAST.CDS.522 or Pseudomonas_E_qingdaonensis_S5_bc5__testmultiplegenomes.RAST.CDS.4417 or Pseudomonas_E_qingdaonensis_S5_bc5__testmultiplegenomes.RAST.CDS.1979 or Pseudomonas_E_qingdaonensis_S5_bc5__testmultiplegenomes.RAST.CDS.4835 | -
R_rxn23589: RXN 13329c | Ammonium + Glyoxylate -> H2O + imogly | cytosol | - | unknown gene | -
R_rxn08793: L Lactate dehydrogenase menaquinone | L-Lactate + Menaquinone 8 -> Pyruvate + Menaquinol 8 | cytosol | 1.1.2.3 | Pseudomonas_E_qingdaonensis_S5_bc5__testmultiplegenomes.RAST.CDS.4300 | -
R_rxn00411: CTP pyruvate 2 O phosphotransferase | Pyruvate + CTP -> H+ + Phosphoenolpyruvate + CDP | cytosol | 2.7.1.40 | Pseudomonas_E_qingdaonensis_S5_bc5__testmultiplegenomes.RAST.CDS.3942 or Pseudomonas_E_qingdaonensis_S5_bc5__testmultiplegenomes.RAST.CDS.3943 or Pseudomonas_E_qingdaonensis_S5_bc5__testmultiplegenomes.RAST.CDS.1002 or Pseudomonas_E_qingdaonensis_S5_bc5__testmultiplegenomes.RAST.CDS.3941 or Pseudomonas_E_qingdaonensis_S5_bc5__testmultiplegenomes.RAST.CDS.1001 | -
R_rxn00460: UTP pyruvate 2 O phosphotransferase | Pyruvate + UTP -> H+ + UDP + Phosphoenolpyruvate | cytosol | 2.7.1.40 | Pseudomonas_E_qingdaonensis_S5_bc5__testmultiplegenomes.RAST.CDS.1001 or Pseudomonas_E_qingdaonensis_S5_bc5__testmultiplegenomes.RAST.CDS.3941 or Pseudomonas_E_qingdaonensis_S5_bc5__testmultiplegenomes.RAST.CDS.1002 or Pseudomonas_E_qingdaonensis_S5_bc5__testmultiplegenomes.RAST.CDS.3943 or Pseudomonas_E_qingdaonensis_S5_bc5__testmultiplegenomes.RAST.CDS.3942 | -